Nicotinate and nicotinamide metabolism in Dorea formicigenerans (metagenomic species pangenome msp_0506)
Subsystem of Gut microbiome atlas model msp_0506, a genome-scale metabolic model of Dorea formicigenerans (metagenomic species pangenome msp_0506). It holds 18 reactions.
The model file names no subsystems; reactions are grouped by the subsystem or pathway that their identifiers have in BiGG, VMH, KEGG or MetaCyc, so a group may be only a fragment of its pathway.

reaction | equation | compartment | EC | gene rule | PMID
NAD+ phosphohydrolase | H2O + NAD => AMP + Nicotinamide ribonucleotide | cytosol | 3.6.1.22, 3.6.1.9 | - | -
ATP:nicotinamide-nucleotide adenylyltransferase | ATP + Nicotinamide ribonucleotide <=> NAD + PPi | cytosol | 2.7.7.1, 2.7.7.18 | - | -
Nicotinamide ribonucleotide phosphohydrolase | H2O + Nicotinamide ribonucleotide => Phosphate + H+ + N-Ribosylnicotinamide | cytosol | 3.1.3.5 | - | -
N-Ribosylnicotinamide ribohydrolase | H2O + N-Ribosylnicotinamide => H+ + D-Ribose + Nicotinamide | cytosol | 3.2.2.1 | - | -
Nicotinamide amidohydrolase | H2O + Nicotinamide => NH3 + Niacin | cytosol | 3.5.1.19 | - | -
Nicotinate D-ribonucleotide:pyrophosphate phosphoribosyltransferase | PPi + Nicotinate ribonucleotide <=> H+ + PRPP + Niacin | cytosol | 2.4.2.11 | - | -
Nicotinate-nucleotide:pyrophosphate phosphoribosyltransferase | CO2 + PPi + Nicotinate ribonucleotide <=> 2 H+ + PRPP + Quinolinate | cytosol | 2.4.2.19 | - | -
Nicotinate D-ribonucleoside:orthophosphate ribosyltransferase | Phosphate + Nicotinate D-ribonucleoside <=> Niacin + Ribose 1-phosphate | cytosol | 2.4.2.1 | - | -
N-Ribosylnicotinamide:orthophosphate ribosyltransferase | Phosphate + N-Ribosylnicotinamide <=> Nicotinamide + Ribose 1-phosphate | cytosol | 2.4.2.1 | - | -
ATP:NAD+ 2'-phosphotransferase | ATP + NAD => NADP + ADP | cytosol | 2.7.1.23 | - | -
L-aspartate oxidase | O2 + L-Aspartate => H2O2 + H+ + Iminoaspartate | cytosol | 1.4.3.16 | - | -
quinolinate synthase | Glycerone-phosphate + Iminoaspartate => 2 H2O + Phosphate + H+ + Quinolinate | cytosol | 2.5.1.72 | - | -
nicotinate:NADP+ 6-oxidoreductase (hydroxylating) | NADPH + H+ + 6-Hydroxynicotinate => H2O + NADP + Niacin | cytosol | 1.17.1.5 | - | -
2,3-Dimethylmalate hydro-lyase | 2,3-Dimethylmalate <=> H2O + Dimethylmaleic acid | cytosol | 4.2.1.85 | - | -
Deamido-NAD+:L-glutamine amido-ligase (AMP-forming) | H2O + ATP + L-Glutamine + Deamido-NAD => NAD + PPi + AMP + L-Glutamate | cytosol | 6.3.5.1 | - | -
Deamino-NAD+ nucleotidohydrolase | H2O + Deamido-NAD => AMP + Nicotinate ribonucleotide | cytosol | 3.6.1.9, 3.6.1.22 | - | -
ATP:nicotinamide-nucleotide adenylyltransferase | ATP + Nicotinate ribonucleotide <=> PPi + Deamido-NAD | cytosol | 2.7.7.1, 2.7.7.18 | - | -
Nicotinate D-ribonucleotide phosphohydrolase | H2O + Nicotinate ribonucleotide => Phosphate + H+ + Nicotinate D-ribonucleoside | cytosol | 3.1.3.5 | - | -